# Vancomycin resistance - Mycobacterium tuberculosis BT2
KEGG pathway mtuu01502
Organism: Mycobacterium tuberculosis BT2 (Prokaryotes > Bacteria > Actinomycetota > Mycobacterium)
The steps and any description are KEGG's general ones. This genome's genes are matched to them by orthology.
Class: Human Diseases > Drug resistance: antimicrobial

Genes:
lpqR (HKBT2_0881): lipoprotein LpqR [K08641; EC 3.4.13.22]
ddl (HKBT2_3136): D-alanyl-alanine synthetase A [K01921; EC 6.3.2.4]
alr (HKBT2_3621): alanine racemase [K01775; EC 5.1.1.1]
murF (HKBT2_2279): UDP-N-acetylmuramoylalanyl-D-glutamyl-2,7-diaminopimelate-D-alanyl-D-alanyl ligase [K01929; EC 6.3.2.10]
mraY (HKBT2_2278): phospho-N-acetylmuramoyl-pentapeptide-transferase [K01000; EC 2.7.8.13]
murG (HKBT2_2275): undecaprenyldiphospho-muramoylpentapeptide beta-N-acetylglucosaminyltransferase [K02563; EC 2.4.1.227]
